One subsystem of Lactobacillus johnsonii strain 117x (Tjmoutinho/Lactobacillus), a genome-scale metabolic model of Lactobacillus johnsonii: 13 reactions and 14 genes.
The model file names no subsystems; reactions are grouped by the subsystem or pathway that their identifiers have in BiGG, VMH, KEGG or MetaCyc, so a group may be only a fragment of its pathway.

1. ATP:D-ribose 5-phosphotransferase, EC 2.7.1.15
   ATP + D-Ribose <-> ADP + H+ + ribose-5-phosphate  (cytosol)
   Genes: 33959_._332_._peg_._1508

2. ATP:D-ribose-5-phosphate diphosphotransferase, EC 2.7.6.1
   ATP + ribose-5-phosphate <-> AMP + H+ + PRPP  (cytosol)
   Genes: 33959_._332_._peg_._561 or 33959_._332_._peg_._765

3. Sedoheptulose-7-phosphate:D-glyceraldehyde-3-phosphate glycolaldehyde transferase, EC 2.2.1.1
   Glyceraldehyde3-phosphate + Sedoheptulose7-phosphate <-> ribose-5-phosphate + D-Xylulose5-phosphate  (cytosol)
   Genes: 33959_._332_._peg_._1362

4. D-Ribose 1,5-phosphomutase, EC 5.4.2.2, 5.4.2.7
   Ribose 1-phosphate <-> ribose-5-phosphate  (cytosol)
   Genes: 33959_._332_._peg_._770

5. D-Ribulose-5-phosphate 3-epimerase, EC 5.1.3.1
   D-Ribulose5-phosphate <-> D-Xylulose5-phosphate  (cytosol)
   Genes: 33959_._332_._peg_._1676 or 33959_._332_._peg_._233

6. D-Xylulose 5-phosphate D-glyceraldehyde-3-phosphate-lyase (adding phosphate; acetyl-phosphate-forming), EC 4.1.2.22, 4.1.2.9
   Phosphate + D-Xylulose5-phosphate -> H2O + Glyceraldehyde3-phosphate + Acetylphosphate  (cytosol)
   Genes: 33959_._332_._peg_._1499

7. ATP:2-dehydro-3-deoxy-D-gluconate 6-phosphotransferase, EC 2.7.1.178, 2.7.1.45
   ATP + 2-keto-3-deoxygluconate <-> ADP + H+ + 2-Keto-3-deoxy-6-phosphogluconate  (cytosol)
   Genes: 33959_._332_._peg_._1213

8. ATP:(R)-glycerate 2-phosphotransferase, EC 2.7.1.-, 2.7.1.165, 2.7.1.31
   ATP + Glycerate <-> ADP + H+ + 2-Phospho-D-glycerate  (cytosol)
   Genes: 33959_._332_._peg_._1705

9. Deoxyribokinase, EC 2.7.1.15
   ADP + H+ + deoxyribose-5-phosphate <-> ATP + Thyminose  (cytosol)
   Genes: 33959_._332_._peg_._1508

10. ATP:D-Gluconate 6-phosphotransferase, EC 2.7.1.12
   ATP + GLCN <-> ADP + H+ + 6-Phospho-D-gluconate  (cytosol)
   Genes: 33959_._332_._peg_._978 or 33959_._332_._peg_._978

11. 6-Phospho-D-gluconate:NADP+ 2-oxidoreductase (decarboxylating), EC 1.1.1.351, 1.1.1.44
   NADP + 6-Phospho-D-gluconate -> NADPH + CO2 + D-Ribulose5-phosphate  (cytosol)
   Genes: 33959_._332_._peg_._1402

12. beta-D-Glucose-6-phosphate:NADP+ 1-oxoreductase, EC 1.1.1.49
   NADP + beta-D-Glucose 6-phosphate <-> NADPH + H+ + 6-phospho-D-glucono-1-5-lactone  (cytosol)
   Genes: 33959_._332_._peg_._1857

13. 6-Phospho-D-glucono-1,5-lactone lactonohydrolase, EC 3.1.1.31
   H2O + 6-phospho-D-glucono-1-5-lactone -> H+ + 6-Phospho-D-gluconate  (cytosol)
   Genes: 33959_._332_._peg_._1046

Subsystem: Pentose phosphate pathway